One subsystem of AGORA2 Salmonella enterica subsp enterica serovar Newport str CVM 19449, a genome-scale metabolic model of Salmonella enterica subsp enterica serovar Newport str CVM 19449, version 2.01: 11 reactions and 11 genes.

1. (S)-3-Hydroxybutanoyl-coa[c] 3-epimerase, EC 5.1.2.3
   (S)-3-hydroxybutanoyl-CoA(4-) <=> (R)-3-hydroxybutanoyl-CoA(4-)  (cytosol)
   Genes: (SEEN449_RS25055 or SEEN449_RS24235) or (SEEN449_RS24235 or SEEN449_RS25055)

2. (R)-3-Hydroxybutanoate:NAD+ oxidoreductase, EC 1.1.1.30
   (R)-3-hydroxybutyrate + Nicotinamide adenine dinucleotide <=> Acetoacetate + proton + Nicotinamide adenine dinucleotide - reduced  (cytosol)
   Genes: SEEN449_RS41245

3. Acetyl-CoA:acetoacetyl-CoA transferase, reversible, EC 2.8.3.8
   Acetoacetyl-CoA + Acetate <=> Acetoacetate + Acetyl-CoA  (cytosol)
   Genes: SEEN449_RS44700 and SEEN449_RS44700

4. acetyl-CoA: 4-hydroxybutanoate CoA transferase, EC 2.8.3.-
   4-Hydroxybutanoate + Acetyl-CoA <=> 4-Hydroxybutyryl-CoA + Acetate  (cytosol)
   Genes: SEEN449_RS42240

5. Acetyl-CoA:butyrate-CoA transferase, reversible, EC 2.8.3.8
   Acetate + Butanoyl-CoA <=> Acetyl-CoA + Butyrate  (cytosol)
   Genes: SEEN449_RS44700 and SEEN449_RS44700

6. Glutaconyl-1-CoA carboxy-lyase
   Glutaconoyl-CoA <=> crotonoyl-CoA(4-) + Carbon dioxide  (cytosol)
   Genes: WP_001180850.1

7. acyl-CoA dehydrogenase (butanoyl-CoA), EC 1.3.8.1
   crotonoyl-CoA(4-) + proton + Nicotinamide adenine dinucleotide - reduced <=> Butanoyl-CoA + Nicotinamide adenine dinucleotide  (cytosol)
   Genes: SEEN449_RS34575

8. glutaryl-CoA dehydrogenase, EC 1.3.8.6
   Flavin adenine dinucleotide oxidized + glutaryl-CoA(5-) + proton => crotonoyl-CoA(4-) + Carbon dioxide + Flavin adenine dinucleotide reduced  (cytosol)

9. Hydroxymethylglutaryl-CoA lyase, EC 4.1.3.4
   Hydroxymethylglutaryl-CoA => Acetoacetate + Acetyl-CoA  (cytosol)
   Genes: SEEN449_RS42250

10. succinate-semialdehyde dehydrogenase (NAD), reversible, EC 1.2.1.16, 1.2.1.24
   Water + Nicotinamide adenine dinucleotide + Succinic semialdehyde <=> 2 proton + Nicotinamide adenine dinucleotide - reduced + Succinate  (cytosol)
   Genes: SEEN449_RS30680 or SEEN449_RS27435

11. succinate-semialdehyde dehydrogenase (NADP), reversible, EC 1.2.1.16
   Water + Nicotinamide adenine dinucleotide phosphate + Succinic semialdehyde <=> 2 proton + Nicotinamide adenine dinucleotide phosphate - reduced + Succinate  (cytosol)
   Genes: SEEN449_RS33635

Genes: SEEN449_RS25055, SEEN449_RS24235, SEEN449_RS44700, SEEN449_RS42240, SEEN449_RS34575, SEEN449_RS41245, WP_001180850.1, SEEN449_RS42250, SEEN449_RS30680, SEEN449_RS27435, SEEN449_RS33635

Subsystem: Butanoate metabolism